Alcanivorax-pacificus (paromita98/RECONSTRUCTION-OF-GENOME-SCALE-METABOLIC-MODEL): phospholipases
Organism: Isoalcanivorax pacificus
58 reactions and 1 gene.

1. Phosphatidylglycerol cholinephosphohydrolase, EC 3.1.4.3
   H2O + Phosphatidylglycerol => H+ + Glycerol-3-phosphate + 1,2-Diacyl-sn-glycerol  (cytosol)

2. Phosphatidylethanolamine phosphatidohydrolase, EC 3.1.4.4
   H2O + H+ + Phosphatidylethanolamine => Aminoethanol + 1,2-diacyl-sn-glycerol 3-phosphate  (cytosol)
   Genes: NZ_CP004387_1_3172152_3170566

3. Phosphatidylcholine phosphatidohydrolase, EC 3.1.4.4
   H2O + Lecithin <=> Choline + 1,2-diacyl-sn-glycerol 3-phosphate  (cytosol)
   Genes: NZ_CP004387_1_3172152_3170566

4. Phosphatidylethanolamine ethanolaminephosphohydrolase, EC 3.1.4.3
   H2O + Phosphatidylethanolamine => 1,2-Diacyl-sn-glycerol + Phosphoethanolamine  (cytosol)

5. Phosphatidylethanolamine 1-acylhydrolase, EC 3.1.1.32
   H2O + Phosphatidylethanolamine <=> H+ + Carboxylic acid + L-1-Lysophosphatidylethanolamine  (cytosol)

6. Phosphatidylcholine 2-acylhydrolase, EC 3.1.1.4
   H2O + Lecithin <=> H+ + Carboxylic acid + 2-Lysolecithin  (cytosol)

7. Phosphatidylcholine 1-acylhydrolase, EC 3.1.1.32
   H2O + Lecithin <=> H+ + Carboxylic acid + 3-Lysolecithin  (cytosol)

8. Plasmenylethanolamine 2-acylhydrolase, EC 3.1.1.4
   H2O + Plasmenylethanolamine <=> H+ + Carboxylic acid + 1-Alkenylglycerophosphoethanolamine  (cytosol)

9. Plasmanylcholine 2-acylhydrolase, EC 3.1.1.4
   H2O + 1-Radyl-2-acyl-sn-glycero-3-phosphocholine <=> H+ + Carboxylic acid + 1-Alkyl-sn-glycero-3-phosphocholine  (cytosol)

10. Plasmenylcholine 2-acylhydrolase, EC 3.1.1.4
   H2O + Plasmenylcholine <=> H+ + Carboxylic acid + 1-Alkenylglycerophosphocholine  (cytosol)

11. Plasmenylcholine 2-acylhydrolase, EC 3.1.1.4
   H2O + Plasmenylcholine <=> H+ + 1-Alkenylglycerophosphocholine + Alkanate  (cytosol)

12. Phosphatidylcholine 1-acylhydrolase, EC 3.1.1.32
   3-Lysolecithin + Fatty acid => H2O + Lecithin  (cytosol)

13. Phosphatidylcholine cholinephosphohydrolase, EC 3.1.4.3
   H2O + Lecithin => H+ + Phosphocholine + 1,2-Diacyl-sn-glycerol  (cytosol)

14. 1-Phosphatidyl-D-myo-inositol inositolphosphohydrolase, EC 3.1.4.3
   H2O + 1-Phosphatidyl-myo-inositol => H+ + 1,2-Diacyl-sn-glycerol + Inositol 1-phosphate  (cytosol)

15. 1-Phosphatidyl-1D-myo-inositol-4,5-bisphosphate inositoltrisphosphohydrolase, EC 3.1.4.11
   H2O + Phosphatidylinositol-4,5-bisphosphate => 1,2-Diacyl-sn-glycerol + Ins(1,4,5)P3  (cytosol)

16. Plasmenylethanolamine ethanolamine phosphohydrolase, EC 3.1.4.3
   H2O + Plasmenylethanolamine => Phosphoethanolamine + 1-Alkenyl-2-acylglycerol  (cytosol)

17. rxn07262, EC 3.1.4.4
   H2O + H+ + Plasmenylethanolamine => Aminoethanol + 2-Acyl-1-(1-alkenyl)-sn-glycero-3-phosphate  (cytosol)
   Genes: NZ_CP004387_1_3172152_3170566

18. Phospholipase A1 (phosphatidate, n-C12:0) (periplasm), EC 3.1.1.32
   H2O + 1,2-didodecanoyl-sn-glycerol 3-phosphate => H+ + ddca + 2-dodecanoyl-sn-glycerol 3-phosphate  (cytosol)

19. Phospholipase A1 (phosphatidate, n-C14:0) (periplasm), EC 3.1.1.32
   H2O + 1,2-ditetradecanoyl-sn-glycerol 3-phosphate => H+ + Myristic acid + 2-tetradecanoyl-sn-glycerol 3-phosphate  (cytosol)

20. Phospholipase A1 (phosphatidate, n-C14:1) (periplasm), EC 3.1.1.32
   H2O + 1,2-ditetradec-7-enoyl-sn-glycerol 3-phosphate => H+ + tetradecenoate + 2-tetradec-7-enoyl-sn-glycerol 3-phosphate  (cytosol)

21. Phospholipase A1 (phosphatidate, n-C16:0) (periplasm), EC 3.1.1.32
   H2O + 1,2-dihexadecanoyl-sn-glycerol 3-phosphate => H+ + Palmitate + 2-hexadecanoyl-sn-glycerol 3-phosphate  (cytosol)

22. Phospholipase A1 (phosphatidate, n-C16:1) (periplasm), EC 3.1.1.32
   H2O + 1,2-dihexadec-9-enoyl-sn-glycerol 3-phosphate => H+ + hexadecenoate + 2-hexadec-9-enoyl-sn-glycerol 3-phosphate  (cytosol)

23. Phospholipase A1 (phosphatidate, n-C18:0) (periplasm), EC 3.1.1.32
   H2O + 1,2-dioctadecanoyl-sn-glycerol 3-phosphate => H+ + ocdca + 2-octadecanoyl-sn-glycerol 3-phosphate  (cytosol)

24. Phospholipase A1 (phosphatidate, n-C18:1) (periplasm), EC 3.1.1.32
   H2O + 1,2-dioctadec-11-enoyl-sn-glycerol 3-phosphate => H+ + octadecenoate + 2-octadec-11-enoyl-sn-glycerol 3-phosphate  (cytosol)

25. Phospholipase A1 (phosphatidylethanolamine, n-C12:0) (periplasm), EC 3.1.1.32
   H2O + phosphatidylethanolamine didodecanoyl => H+ + ddca + 2-Acyl-sn-glycero-3-phosphoethanolamine dodecanoyl  (cytosol)

26. Phospholipase A1 (phosphatidylethanolamine, n-C14:0) (periplasm), EC 3.1.1.32
   H2O + phosphatidylethanolamine ditetradecanoyl => H+ + Myristic acid + 2-Acyl-sn-glycero-3-phosphoethanolamine tetradecanoyl  (cytosol)

27. Phospholipase A1 (phosphatidylethanolamine, n-C14:1) (periplasm), EC 3.1.1.32
   H2O + phosphatidylethanolamine ditetradec-7-enoyl => H+ + tetradecenoate + 2-Acyl-sn-glycero-3-phosphoethanolamine tetradec-7-enoyl  (cytosol)

28. Phospholipase A1 (phosphatidylethanolamine, n-C16:0) (periplasm), EC 3.1.1.32
   H2O + phosphatidylethanolamine dihexadecanoyl => H+ + Palmitate + 2-Acyl-sn-glycero-3-phosphoethanolamine (n-C16:0)  (cytosol)

29. Phospholipase A1 (phosphatidylethanolamine, n-C16:1) (periplasm), EC 3.1.1.32
   H2O + phosphatidylethanolamine dihexadec-9enoyl => H+ + hexadecenoate + 2-Acyl-sn-glycero-3-phosphoethanolamine hexadec-9-enoyl  (cytosol)

30. Phospholipase A1 (phosphatidylethanolamine, n-C18:0) (periplasm), EC 3.1.1.32
   H2O + phosphatidylethanolamine dioctadecanoyl => H+ + ocdca + 2-Acyl-sn-glycero-3-phosphoethanolamine (n-C18:0)  (cytosol)

31. Phospholipase A1 (phosphatidylethanolamine, n-C18:1) (periplasm), EC 3.1.1.32
   H2O + phosphatidylethanolamine dioctadec-11-enoyl => H+ + octadecenoate + 2-Acyl-sn-glycero-3-phosphoethanolamine octadec-11-enoyl  (cytosol)

32. Phospholipase A1 (phosphatidylglycerol, n-C12:0) (periplasm), EC 3.1.1.32
   H2O + Phosphatidylglycerol didodecanoyl => H+ + ddca + 2-Acyl-sn-glycero-3-phosphoglycerol dodecanoyl  (cytosol)

33. Phospholipase A1 (phosphatidylglycerol, n-C14:0) (periplasm), EC 3.1.1.32
   H2O + Phosphatidylglycerol ditetradecanoyl => H+ + Myristic acid + 2-Acyl-sn-glycero-3-phosphoglycerol tetradecanoyl  (cytosol)

34. Phospholipase A1 (phosphatidylglycerol, n-C14:1) (periplasm), EC 3.1.1.32
   H2O + Phosphatidylglycerol ditetradec-7-enoyl => H+ + tetradecenoate + 2-Acyl-sn-glycero-3-phosphoglycerol tetradec-7-enoyl  (cytosol)

35. Phospholipase A1 (phosphatidylglycerol, n-C16:0) (periplasm), EC 3.1.1.32
   H2O + Phosphatidylglycerol dihexadecanoyl => H+ + Palmitate + 2-Acyl-sn-glycero-3-phosphoglycerol hexadecanoyl  (cytosol)

36. Phospholipase A1 (phosphatidylglycerol, n-C16:1) (periplasm), EC 3.1.1.32
   H2O + Phosphatidylglycerol dihexadec-9-enoyl => H+ + hexadecenoate + 2-Acyl-sn-glycero-3-phosphoglycerol hexadec-9-enoyl  (cytosol)

37. Phospholipase A1 (phosphatidylglycerol, n-C18:0) (periplasm), EC 3.1.1.32
   H2O + Phosphatidylglycerol dioctadecanoyl => H+ + ocdca + 2-Acyl-sn-glycero-3-phosphoglycerol octadecanoyl  (cytosol)

38. Phospholipase A1 (phosphatidylglycerol, n-C18:1) (periplasm), EC 3.1.1.32
   H2O + Phosphatidylglycerol dioctadec-11-enoyl => H+ + octadecenoate + 2-Acyl-sn-glycero-3-phosphoglycerol octadec-11-enoyl  (cytosol)

39. Phospholipase A2 (phosphatidate, n-C12:0) (periplasm), EC 3.1.1.4
   H2O + 1,2-didodecanoyl-sn-glycerol 3-phosphate => 2 H+ + ddca + 1-dodecanoyl-sn-glycerol 3-phosphate  (cytosol)

40. Phospholipase A2 (phosphatidate, n-C14:0) (periplasm), EC 3.1.1.4
   H2O + 1,2-ditetradecanoyl-sn-glycerol 3-phosphate => 2 H+ + Myristic acid + 1-tetradecanoyl-sn-glycerol 3-phosphate  (cytosol)

41. Phospholipase A2 (phosphatidate, n-C14:1) (periplasm), EC 3.1.1.4
   H2O + 1,2-ditetradec-7-enoyl-sn-glycerol 3-phosphate => H+ + 1-tetradec-7-enoyl-sn-glycerol 3-phosphate + tetradecenoate  (cytosol)

42. Phospholipase A2 (phosphatidate, n-C16:0) (periplasm), EC 3.1.1.4
   H2O + 1,2-dihexadecanoyl-sn-glycerol 3-phosphate => H+ + Palmitate + 1-hexadecanoyl-sn-glycerol 3-phosphate  (cytosol)

43. Phospholipase A2 (phosphatidate, n-C16:1) (periplasm), EC 3.1.1.4
   H2O + 1,2-dihexadec-9-enoyl-sn-glycerol 3-phosphate => H+ + 1-hexadec-9-enoyl-sn-glycerol 3-phosphate + hexadecenoate  (cytosol)

44. Phospholipase A2 (phosphatidate, n-C18:0) (periplasm), EC 3.1.1.4
   H2O + 1,2-dioctadecanoyl-sn-glycerol 3-phosphate => 2 H+ + 1-octadecanoyl-sn-glycerol 3-phosphate + ocdca  (cytosol)

45. Phospholipase A2 (phosphatidate, n-C18:1) (periplasm), EC 3.1.1.4
   H2O + 1,2-dioctadec-11-enoyl-sn-glycerol 3-phosphate => H+ + 1-octadec-11-enoyl-sn-glycerol 3-phosphate + octadecenoate  (cytosol)

46. Phospholipase A2 (phosphatidylethanolamine, n-C12:0) (periplasm), EC 3.1.1.4
   H2O + phosphatidylethanolamine didodecanoyl => H+ + ddca + 1-Acyl-sn-glycero-3-phosphoethanolamine dodecanoyl  (cytosol)

47. Phospholipase A2 (phosphatidylethanolamine, n-C14:0) (periplasm), EC 3.1.1.4
   H2O + phosphatidylethanolamine ditetradecanoyl => H+ + Myristic acid + 1-Acyl-sn-glycero-3-phosphoethanolamine tetradecanoyl  (cytosol)

48. Phospholipase A2 (phosphatidylethanolamine, n-C14:1) (periplasm), EC 3.1.1.4
   H2O + phosphatidylethanolamine ditetradec-7-enoyl => H+ + tetradecenoate + 1-Acyl-sn-glycero-3-phosphoethanolamine tetradec-7-enoyl  (cytosol)

49. Phospholipase A2 (phosphatidylethanolamine, n-C16:0) (periplasm), EC 3.1.1.4
   H2O + phosphatidylethanolamine dihexadecanoyl => H+ + Palmitate + 1-Acyl-sn-glycero-3-phosphoethanolamine hexadecanoyl  (cytosol)

50. Phospholipase A2 (phosphatidylethanolamine, n-C16:1) (periplasm), EC 3.1.1.4
   H2O + phosphatidylethanolamine dihexadec-9enoyl => H+ + hexadecenoate + 1-Acyl-sn-glycero-3-phosphoethanolamine hexadec-9-enoyl  (cytosol)

51. Phospholipase A2 (phosphatidylethanolamine, n-C18:1) (periplasm), EC 3.1.1.4
   H2O + phosphatidylethanolamine dioctadec-11-enoyl => H+ + octadecenoate + L-2-Lysophosphatidylethanolamine  (cytosol)

52. Phospholipase A2 (phosphatidylglycerol, n-C12:0) (periplasm), EC 3.1.1.4
   H2O + Phosphatidylglycerol didodecanoyl => H+ + ddca + 1-Acyl-sn-glycero-3-phosphoglycerol dodecanoyl  (cytosol)

53. Phospholipase A2 (phosphatidylglycerol, n-C14:0) (periplasm), EC 3.1.1.4
   H2O + Phosphatidylglycerol ditetradecanoyl => H+ + Myristic acid + 1-Acyl-sn-glycero-3-phosphoglycerol tetradecanoyl  (cytosol)

54. Phospholipase A2 (phosphatidylglycerol, n-C14:1) (periplasm), EC 3.1.1.4
   H2O + Phosphatidylglycerol ditetradec-7-enoyl => H+ + tetradecenoate + 1-Acyl-sn-glycero-3-phosphoglycerol tetradec-7-enoyl  (cytosol)

55. Phospholipase A2 (phosphatidylglycerol, n-C16:0) (periplasm), EC 3.1.1.4
   H2O + Phosphatidylglycerol dihexadecanoyl => H+ + Palmitate + 1-Acyl-sn-glycero-3-phosphoglycerol hexadecanoyl  (cytosol)

56. Phospholipase A2 (phosphatidylglycerol, n-C16:1) (periplasm), EC 3.1.1.4
   H2O + Phosphatidylglycerol dihexadec-9-enoyl => H+ + hexadecenoate + 1-Acyl-sn-glycero-3-phosphoglycerol hexadec-9-enoyl  (cytosol)

57. Phospholipase A2 (phosphatidylglycerol, n-C18:0) (periplasm), EC 3.1.1.4
   H2O + Phosphatidylglycerol dioctadecanoyl => H+ + ocdca + 1-Acyl-sn-glycero-3-phosphoglycerol octadecanoyl  (cytosol)

58. Phospholipase A2 (phosphatidylglycerol, n-C18:1) (periplasm), EC 3.1.1.4
   H2O + Phosphatidylglycerol dioctadec-11-enoyl => H+ + octadecenoate + 1-Acyl-sn-glycero-3-phosphoglycerol octadec-11-enoyl  (cytosol)